1352356.3 (emmamglass/Bacterial_Pathogens_GENRE_Database): Glutathione metabolism
Organism: Helicobacter pylori SouthAfrica20
9 reactions and 5 genes.
The model file names no subsystems; reactions are grouped by the subsystem or pathway that their identifiers have in BiGG, VMH, KEGG or MetaCyc, so a group may be only a fragment of its pathway.
Identifiers like hes:HPSA_05440 are KEGG genes, often of other species, which seem to stand in for this genome's matching genes.

- R-S-Glutathione + H2O <=> R-S-Cysteinylglycine + L-Glutamate in the cytosol. (5-Glutamyl)-peptide:amino-acid 5-glutamyltransferase (EC 2.3.2.2), encoded by hes:HPSA_05440.
- H2O + GSH <=> L-Glutamate + Cys-Gly in the cytosol. Glutathione Gamma-Glutamylaminopeptidase (EC 2.3.2.2, 3.4.19.13), encoded by hes:HPSA_05440.
- GSH + L-Amino acid <=> (5-L-Glutamyl)-L-amino acid + Cys-Gly in the cytosol. Glutathione:L-Amino-Acid 5-Glutamyltransferase (EC 2.3.2.2), encoded by hes:HPSA_05440.
- H2O + Cys-Gly <=> Glycine + L-Cysteine in the cytosol. L-cysteinylglycine dipeptidase (EC 3.4.11.1, 3.4.11.2, 3.4.11.23), encoded by hpys:HPSA20_0584.
- H2O + R-S-Cysteinylglycine <=> R-S-Alanine + Glycine in the cytosol. Cytosol Aminopeptidase (EC 3.4.11.1, 3.4.11.2, 3.4.11.23), encoded by hpys:HPSA20_0584.
- Cadaverine + S-Adenosylmethioninamine <=> Aminopropylcadaverine + H+ + 5-Methylthioadenosine in the cytosol. S-adenosylmethioninamine:cadaverine 3-aminopropyltransferase (EC 2.5.1.16), encoded by hpys:HPSA20_0884.
- NADP + Isocitrate => NADPH + CO2 + 2-Oxoglutarate in the cytosol. Isocitrate Dehydrogenase (Nadp+) (EC 1.1.1.42), encoded by hpys:HPSA20_0034.
- ATP + GSH + Spermidine => Glutathionylspermidine + ADP + Phosphate + H+ in the cytosol. gamma-L-Glutamyl-L-cysteinyl-glycine:spermidine ligase (ADP-forming) (EC 6.3.1.8, 6.3.1.9), encoded by zal:AZF00_15680.
- H2O + Glutathionylspermidine <=> GSH + Spermidine in the cytosol. gamma-L-Glutamyl-L-cysteinyl-glycine:spermidine amidase (EC 3.5.1.-, 3.5.1.78), encoded by zal:AZF00_15680.

Genes: hes:HPSA_05440, hpys:HPSA20_0884, hpys:HPSA20_0034, zal:AZF00_15680, hpys:HPSA20_0584